Mismatch repair - Francisella tularensis subsp. holarctica FTNF002-00
KEGG pathway fta03430
Organism: Francisella tularensis subsp. holarctica FTNF002-00 (Prokaryotes > Bacteria > other Gammaproteobacteria > Francisella)
Projected from a reference pathway through KEGG orthologs, so not all of it need apply to this organism.
Class: Genetic Information Processing > Replication and repair

[Genes]
- mutS (FTA_0312): DNA mismatch repair protein [K03555]
- FTA_1661: DNA mismatch repair protein MutL [K03572]
- FTA_1753: DNA helicase II [K03657; EC 5.6.2.4]
- FTA_0786: exonuclease [K01141; EC 3.1.11.1]
- FTA_0797: exodeoxyribonuclease VII, large subunit [K03601; EC 3.1.11.6]
- FTA_0798: hypothetical protein [K03602; EC 3.1.11.6]
- recJ (FTA_1670): single-stranded-DNA-specific exonuclease RecJ [K07462; EC 3.1.-.-]
- FTA_0016: single-stranded DNA binding protein [K03111]
- dnaE (FTA_0498): DNA polymerase III alpha subunit [K02337; EC 2.7.7.7]
- dnaN (FTA_0003): DNA polymerase III, beta subunit [K02338; EC 2.7.7.7]
- dnaX (FTA_2012): DNA polymerase III, gamma/tau subunits [K02343; EC 2.7.7.7]
- holA (FTA_2005): DNA polymerase III, delta subunit [K02340; EC 2.7.7.7]
- FTA_1690: hypothetical protein [K02341; EC 2.7.7.7]
- dnaQ (FTA_1057): DNA polymerase III, epsilon subunit [K02342; EC 2.7.7.7]
- FTA_0225: putative DNA polymerase III chi subunit [K02339; EC 2.7.7.7]
- ligA (FTA_0711): DNA ligase, NAD-dependent [K01972; EC 6.5.1.2]
